One subsystem of L_lactis_NZ9000 (DriesClose/Validation-PaRMMoSaHN), a genome-scale metabolic model of an organism or community that the file does not name: 4 reactions and 3 genes.

reaction | equation | compartment | EC | gene rule | PMID
lithocholate dehydrogenase | NADP + Lithocholate ⇌ H+ + NADPH + 3-Oxo-5beta-cholanate | cytosol | 1.1.1.392 | KDHFCO_08510 or KDHFCO_09250 | -
3beta-hydroxycholanate 3-dehydrogenase (NADP+) forming isoLCA | NADP + Isolithocholate ⇌ H+ + NADPH + 3-Oxo-5beta-cholanate | cytosol | 1.1.1.357 | KDHFCO_09150 | -
3alpha-hydroxycholanate dehydrogenase (NADP+) utilizing DCA | NADP + Deoxycholate ⇌ H+ + NADPH + (5beta,12alpha)-12-hydroxy-3-oxocholan-24-oate | cytosol | 1.1.1.392 | KDHFCO_08510 or KDHFCO_09250 | -
3beta-hydroxycholanate 3-dehydrogenase (NADP+) forming isoDCA | NADP + 3beta,12alpha-dihydroxy-5beta-cholan-24-oate ⇌ H+ + NADPH + (5beta,12alpha)-12-hydroxy-3-oxocholan-24-oate | cytosol | 1.1.1.357 | KDHFCO_09150 | -

Subsystem: iso-bile acids biosynthesis II